One subsystem of Path2Models BMID000000141887, a genome-scale metabolic model of Frankia alni (strain ACN14a): 4 reactions and 16 genes.
The model assigns no subsystems; reactions are grouped by the KEGG pathway of their KEGG reaction, so a group may be only a fragment of its pathway. Arrows are two-way because the pipeline did not curate directions.

1. dTDP-6-deoxy-L-talose:NADP+ 4-oxidoreductase, EC 1.1.1.133, 1.1.1.134
   H(+) + dTDP-4-dehydro-6-deoxy-L-mannose(2-) + NADPH <=> NADP(+) + dTDP-6-deoxy-beta-L-mannose  (intracellular)
   Genes: FRAAL1230 or MetaCyc_GJ82_1208_MONOMER
   KEGG R02776, R02777

2. dTDP-4-dehydro-6-deoxy-D-glucose 3,5-epimerase, EC 5.1.3.13
   dTDP-4-dehydro-6-deoxy-L-mannose(2-) <=> dTDP-4-dehydro-6-deoxy-alpha-D-glucose  (intracellular)
   Genes: FRAAL5989 or FRAAL6255 or MetaCyc_GJ82_5887_MONOMER or MetaCyc_GJ82_6153_MONOMER
   KEGG R06514

3. dTDPglucose 4,6-hydro-lyase, EC 4.2.1.46
   H2O + dTDP-4-dehydro-6-deoxy-alpha-D-glucose <=> dTDP-alpha-D-glucose  (intracellular)
   Genes: FRAAL4549 or FRAAL5661 or FRAAL5662 or FRAAL5747 or MetaCyc_GJ82_4482_MONOMER or MetaCyc_GJ82_5567_MONOMER or MetaCyc_GJ82_5568_MONOMER or MetaCyc_GJ82_5652_MONOMER
   KEGG R06513

4. dTTP:alpha-D-glucose-1-phosphate thymidylyltransferase, EC 2.7.7.24, 2.7.7.33
   H(+) + diphosphate(3-) + dTDP-alpha-D-glucose <=> H(+) + dTTP(3-) + alpha-D-glucose 1-phosphate(2-)  (intracellular)
   Genes: FRAAL1228 or MetaCyc_GJ82_1206_MONOMER
   KEGG R02328

Subsystem: Polyketide sugar unit biosynthesis